Pathway: Biosynthesis of secondary metabolites - Cenarchaeum symbiosum (part 1 of 2)
KEGG pathway csy01110
Organism: Cenarchaeum symbiosum (Prokaryotes > Archaea > Nitrososphaerota > Cenarchaeum)
The steps and any description are KEGG's general ones. This genome's genes are matched to them by orthology.
Class: Pathway map

Valine/isoleucine biosynthesis, pyruvate => valine / 2-oxobutanoate => isoleucine (module M00019, complete in this genome)
Step 1: Pyruvate <=> (S)-2-Acetolactate. (S)-2-Acetolactate + CO2 <=> 2 Pyruvate (R00226, EC 2.2.1.6). Catalysed by acetolactate synthase I/II/III large subunit: CENSYa_0615; acetolactate synthase I/III small subunit: CENSYa_0614.
Step 2: (S)-2-Acetolactate <=> 3-Hydroxy-3-methyl-2-oxobutanoic acid (R05071, EC 1.1.1.86). Catalysed by ketol-acid reductoisomerase: CENSYa_1385.
Step 3: 3-Hydroxy-3-methyl-2-oxobutanoic acid <=> (R)-2,3-Dihydroxy-3-methylbutanoate. (R)-2,3-Dihydroxy-3-methylbutanoate + NADP+ <=> 3-Hydroxy-3-methyl-2-oxobutanoic acid + NADPH + H+ (R04440, EC 1.1.1.86). Catalysed by ketol-acid reductoisomerase: CENSYa_1385.
* Alternative to steps 2-3: (S)-2-Acetolactate => (R)-2,3-Dihydroxy-3-methylbutanoate. (R)-2,3-Dihydroxy-3-methylbutanoate + NADP+ <=> (S)-2-Acetolactate + NADPH + H+ (R04439, EC 1.1.1.86). Catalysed by ketol-acid reductoisomerase: CENSYa_1385.
Step 4: (R)-2,3-Dihydroxy-3-methylbutanoate <=> 3-Methyl-2-oxobutanoic acid. (R)-2,3-Dihydroxy-3-methylbutanoate <=> 3-Methyl-2-oxobutanoic acid + H2O (R04441, EC 4.2.1.9). Catalysed by dihydroxy-acid dehydratase: CENSYa_1285.
Step 5: 3-Methyl-2-oxobutanoic acid <=> L-Valine. L-Valine + 2-Oxoglutarate <=> 3-Methyl-2-oxobutanoic acid + L-Glutamate (R01214, EC 2.6.1.42). Catalysed by branched-chain amino acid aminotransferase: CENSYa_1375, CENSYa_1717.
Step 6: New starting compound: 2-Oxobutanoate <=> (S)-2-Aceto-2-hydroxybutanoate. Pyruvate + 2-Oxobutanoate <=> (S)-2-Aceto-2-hydroxybutanoate + CO2 (R08648, EC 2.2.1.6). Catalysed by acetolactate synthase I/II/III large subunit: CENSYa_0615; acetolactate synthase I/III small subunit: CENSYa_0614.
Step 7: (S)-2-Aceto-2-hydroxybutanoate <=> (R)-3-Hydroxy-3-methyl-2-oxopentanoate (R05069, EC 1.1.1.86). Catalysed by ketol-acid reductoisomerase: CENSYa_1385.
Step 8: (R)-3-Hydroxy-3-methyl-2-oxopentanoate <=> (R)-2,3-Dihydroxy-3-methylpentanoate. (R)-2,3-Dihydroxy-3-methylpentanoate + NADP+ <=> (R)-3-Hydroxy-3-methyl-2-oxopentanoate + NADPH + H+ (R05068, EC 1.1.1.86). Catalysed by ketol-acid reductoisomerase: CENSYa_1385.
Step 9: (R)-2,3-Dihydroxy-3-methylpentanoate <=> (S)-3-Methyl-2-oxopentanoic acid. (R)-2,3-Dihydroxy-3-methylpentanoate <=> (S)-3-Methyl-2-oxopentanoic acid + H2O (R05070, EC 4.2.1.9). Catalysed by dihydroxy-acid dehydratase: CENSYa_1285.
Step 10: (S)-3-Methyl-2-oxopentanoic acid <=> L-Isoleucine. L-Isoleucine + 2-Oxoglutarate <=> (S)-3-Methyl-2-oxopentanoic acid + L-Glutamate (R02199, EC 2.6.1.42). Catalysed by branched-chain amino acid aminotransferase: CENSYa_1375, CENSYa_1717.

Threonine biosynthesis, aspartate => homoserine => threonine (module M00018, complete in this genome)
Step 1: L-Aspartate <=> 4-Phospho-L-aspartate. ATP + L-Aspartate <=> ADP + 4-Phospho-L-aspartate (R00480, EC 2.7.2.4). Catalysed by aspartate kinase: CENSYa_1371, CENSYa_1423.
Step 2: 4-Phospho-L-aspartate <=> L-Aspartate 4-semialdehyde. L-Aspartate 4-semialdehyde + Orthophosphate + NADP+ <=> 4-Phospho-L-aspartate + NADPH + H+ (R02291, EC 1.2.1.11). Catalysed by aspartate-semialdehyde dehydrogenase: CENSYa_1993.
Step 3: L-Aspartate 4-semialdehyde <=> L-Homoserine. L-Homoserine + NAD+ <=> L-Aspartate 4-semialdehyde + NADH + H+ (R01773, EC 1.1.1.3). Catalysed by homoserine dehydrogenase: CENSYa_0263. Alternatively: L-Homoserine + NADP+ <=> L-Aspartate 4-semialdehyde + NADPH + H+ (R01775, EC 1.1.1.3). Catalysed by homoserine dehydrogenase: CENSYa_0263.
Step 4: L-Homoserine <=> O-Phospho-L-homoserine. ATP + L-Homoserine <=> ADP + O-Phospho-L-homoserine (R01771, EC 2.7.1.39). Catalysed by homoserine kinase: CENSYa_1896.
Step 5: O-Phospho-L-homoserine <=> L-Threonine. O-Phospho-L-homoserine + H2O <=> L-Threonine + Orthophosphate (R01466, EC 4.2.3.1). Catalysed by threonine synthase: CENSYa_0532, CENSYa_2045.

Leucine biosynthesis, 2-oxoisovalerate => 2-oxoisocaproate (module M00432, complete in this genome)
Step 1: 3-Methyl-2-oxobutanoic acid + Acetyl-CoA <=> alpha-Isopropylmalate. alpha-Isopropylmalate + CoA <=> Acetyl-CoA + 3-Methyl-2-oxobutanoic acid + H2O (R01213, EC 2.3.3.13). Catalysed by 2-isopropylmalate synthase: CENSYa_0613.
Step 2: alpha-Isopropylmalate <=> (2R,3S)-3-Isopropylmalate. alpha-Isopropylmalate <=> 2-Isopropylmaleate + H2O (R03968, EC 4.2.1.33). Catalysed by 3-isopropylmalate/(R)-2-methylmalate dehydratase large subunit: CENSYa_1484, CENSYa_1486; 3-isopropylmalate/(R)-2-methylmalate dehydratase small subunit: CENSYa_1485, CENSYa_1487. Then: (2R,3S)-3-Isopropylmalate <=> 2-Isopropylmaleate + H2O (R04001, EC 4.2.1.33). Catalysed by 3-isopropylmalate/(R)-2-methylmalate dehydratase large subunit: CENSYa_1484, CENSYa_1486; 3-isopropylmalate/(R)-2-methylmalate dehydratase small subunit: CENSYa_1485, CENSYa_1487.
Step 3: (2R,3S)-3-Isopropylmalate => 4-Methyl-2-oxopentanoate. (2R,3S)-3-Isopropylmalate + NAD+ <=> (2S)-2-Isopropyl-3-oxosuccinate + NADH + H+ (R04426, EC 1.1.1.85). Catalysed by 3-isopropylmalate dehydrogenase: CENSYa_0612. Then: 4-Methyl-2-oxopentanoate + CO2 <=> (2S)-2-Isopropyl-3-oxosuccinate (R01652). Non-enzymatic.

C10-C20 isoprenoid biosynthesis, bacteria (module M00364, complete in this genome)
Step 1: Dimethylallyl diphosphate + Isopentenyl diphosphate <=> Geranyl diphosphate. Dimethylallyl diphosphate + Isopentenyl diphosphate <=> Diphosphate + Geranyl diphosphate (R01658, EC 2.5.1.1). Catalysed by geranylgeranyl diphosphate synthase, type I: CENSYa_1617.
Step 2: Geranyl diphosphate + Isopentenyl diphosphate <=> trans,trans-Farnesyl diphosphate. Geranyl diphosphate + Isopentenyl diphosphate <=> Diphosphate + trans,trans-Farnesyl diphosphate (R02003, EC 2.5.1.10). Catalysed by geranylgeranyl diphosphate synthase, type I: CENSYa_1617.
Step 3: trans,trans-Farnesyl diphosphate + Isopentenyl diphosphate <=> Geranylgeranyl diphosphate. trans,trans-Farnesyl diphosphate + Isopentenyl diphosphate <=> Diphosphate + Geranylgeranyl diphosphate (R02061, EC 2.5.1.29). Catalysed by geranylgeranyl diphosphate synthase, type I: CENSYa_1617.

Histidine biosynthesis, PRPP => histidine (module M00026, partly present)
Step 1: 5-Phospho-alpha-D-ribose 1-diphosphate <=> 1-(5-Phospho-D-ribosyl)-ATP. 1-(5-Phospho-D-ribosyl)-ATP + Diphosphate <=> ATP + 5-Phospho-alpha-D-ribose 1-diphosphate (R01071, EC 2.4.2.17). Catalysed by ATP phosphoribosyltransferase: CENSYa_2035.
Step 2: 1-(5-Phospho-D-ribosyl)-ATP <=> Phosphoribosyl-AMP. Reaction R04035. No gene is listed for this step.
Step 3: Phosphoribosyl-AMP <=> 5-(5-Phospho-D-ribosylaminoformimino)-1-(5-phosphoribosyl)-imidazole-4-carboxamide. Phosphoribosyl-AMP + H2O <=> 5-(5-Phospho-D-ribosylaminoformimino)-1-(5-phosphoribosyl)-imidazole-4-carboxamide (R04037, EC 3.5.4.19). Catalysed by phosphoribosyl-AMP cyclohydrolase: CENSYa_2043.
Step 4: 5-(5-Phospho-D-ribosylaminoformimino)-1-(5-phosphoribosyl)-imidazole-4-carboxamide <=> N-(5'-Phospho-D-1'-ribulosylformimino)-5-amino-1-(5''-phospho-D-ribosyl)-4-imidazolecarboxamide (R04640, EC 5.3.1.16). Catalysed by phosphoribosylformimino-5-aminoimidazole carboxamide ribotide isomerase: CENSYa_2041.
Step 5: N-(5'-Phospho-D-1'-ribulosylformimino)-5-amino-1-(5''-phospho-D-ribosyl)-4-imidazolecarboxamide <=> D-erythro-1-(Imidazol-4-yl)glycerol 3-phosphate. N-(5'-Phospho-D-1'-ribulosylformimino)-5-amino-1-(5''-phospho-D-ribosyl)-4-imidazolecarboxamide + L-Glutamine <=> D-erythro-1-(Imidazol-4-yl)glycerol 3-phosphate + 1-(5'-Phosphoribosyl)-5-amino-4-imidazolecarboxamide + L-Glutamate (R04558, EC 4.3.2.10). Catalysed by imidazole glycerol-phosphate synthase subunit HisF: CENSYa_2042; imidazole glycerol-phosphate synthase subunit HisH: CENSYa_2040.
Step 6: D-erythro-1-(Imidazol-4-yl)glycerol 3-phosphate <=> 3-(Imidazol-4-yl)-2-oxopropyl phosphate. D-erythro-1-(Imidazol-4-yl)glycerol 3-phosphate <=> 3-(Imidazol-4-yl)-2-oxopropyl phosphate + H2O (R03457, EC 4.2.1.19). Catalysed by imidazoleglycerol-phosphate dehydratase: CENSYa_2039.
Step 7: 3-(Imidazol-4-yl)-2-oxopropyl phosphate <=> L-Histidinol phosphate. L-Histidinol phosphate + 2-Oxoglutarate <=> 3-(Imidazol-4-yl)-2-oxopropyl phosphate + L-Glutamate (R03243, EC 2.6.1.9). Catalysed by histidinol-phosphate aminotransferase: CENSYa_2037.
Step 8: L-Histidinol phosphate <=> L-Histidinol. Reaction R03013. No gene is listed for this step.
Step 9: L-Histidinol <=> L-Histidinal. L-Histidinol + NAD+ <=> L-Histidinal + NADH + H+ (R03012, EC 1.1.1.23). Catalysed by histidinol dehydrogenase: CENSYa_2036.
Step 10: L-Histidinal <=> L-Histidine. L-Histidinal + H2O + NAD+ <=> L-Histidine + NADH + H+ (R01163, EC 1.1.1.23). Catalysed by histidinol dehydrogenase: CENSYa_2036.

C5 isoprenoid biosynthesis, mevalonate pathway, archaea (module M00849, partly present)
Step 1: Acetyl-CoA <=> Acetoacetyl-CoA. 2 Acetyl-CoA <=> CoA + Acetoacetyl-CoA (R00238, EC 2.3.1.9). Catalysed by acetyl-CoA C-acetyltransferase: CENSYa_0587, CENSYa_1780.
Step 2: Acetoacetyl-CoA + Acetyl-CoA <=> (S)-3-Hydroxy-3-methylglutaryl-CoA. (S)-3-Hydroxy-3-methylglutaryl-CoA + CoA <=> Acetyl-CoA + H2O + Acetoacetyl-CoA (R01978, EC 2.3.3.10). Catalysed by hydroxymethylglutaryl-CoA synthase: CENSYa_0977.
Step 3: (S)-3-Hydroxy-3-methylglutaryl-CoA <=> (R)-Mevalonate. (R)-Mevalonate + CoA + 2 NAD+ <=> (S)-3-Hydroxy-3-methylglutaryl-CoA + 2 NADH + 2 H+ (R02081, EC 1.1.1.88). Catalysed by hydroxymethylglutaryl-CoA reductase: CENSYa_2026.
Step 4: (R)-Mevalonate <=> (R)-5-Phosphomevalonate. ATP + (R)-Mevalonate <=> ADP + (R)-5-Phosphomevalonate (R02245, EC 2.7.1.36). Catalysed by mevalonate kinase: CENSYa_1614.
Step 5: (R)-5-Phosphomevalonate <=> trans-Anhydromevalonate 5-phosphate. (R)-5-Phosphomevalonate <=> trans-Anhydromevalonate 5-phosphate + H2O (R12894, EC 4.2.1.182). Catalysed by phosphomecalonate degydratase small subunit: CENSYa_1908; phosphomecalonate degydratase large subunit: CENSYa_1907.
Step 6: trans-Anhydromevalonate 5-phosphate <=> Isopentenyl phosphate. trans-Anhydromevalonate 5-phosphate <=> Isopentenyl phosphate + CO2 (R12895, EC 4.1.1.126). Catalysed by anhydromevalonate phosphate decarboxylase: CENSYa_1735.
Step 7: From the product of step 3: (R)-Mevalonate <=> (R)-Mevalonate 3-phosphate. Reaction R10779. No gene is listed for this step.
Step 8: (R)-Mevalonate 3-phosphate <=> (R)-Mevalonate 3,5-bisphosphate. Reaction R10780. No gene is listed for this step.
Step 9: (R)-Mevalonate 3,5-bisphosphate <=> Isopentenyl phosphate. Reaction R10781. No gene is listed for this step.
Step 10: Isopentenyl phosphate <=> Isopentenyl diphosphate. ATP + Isopentenyl phosphate <=> ADP + Isopentenyl diphosphate (R10093, EC 2.7.4.26). Catalysed by isopentenyl phosphate kinase: CENSYa_1615.
Step 11: Isopentenyl diphosphate <=> Dimethylallyl diphosphate (R01123, EC 5.3.3.2). Catalysed by isopentenyl-diphosphate Delta-isomerase: CENSYa_1616.

Siroheme biosynthesis, glutamyl-tRNA => siroheme (module M00846, partly present)
Step 1: L-Glutamyl-tRNA(Glu) <=> (S)-4-Amino-5-oxopentanoate. L-Glutamyl-tRNA(Glu) + NADPH + H+ <=> (S)-4-Amino-5-oxopentanoate + tRNA(Glu) + NADP+ (R04109, EC 1.2.1.70). Catalysed by glutamyl-tRNA reductase: CENSYa_1403, CENSYa_1657.
Step 2: (S)-4-Amino-5-oxopentanoate <=> 5-Aminolevulinate. 5-Aminolevulinate <=> (S)-4-Amino-5-oxopentanoate (R02272, EC 5.4.3.8). Catalysed by glutamate-1-semialdehyde 2,1-aminomutase: CENSYa_1168, CENSYa_1357.
Step 3: 5-Aminolevulinate <=> Porphobilinogen. 2 5-Aminolevulinate <=> Porphobilinogen + 2 H2O (R00036, EC 4.2.1.24). Catalysed by porphobilinogen synthase: CENSYa_1402.
Step 4: Porphobilinogen <=> Hydroxymethylbilane. 4 Porphobilinogen + H2O <=> Hydroxymethylbilane + 4 Ammonia (R00084, EC 2.5.1.61). Catalysed by hydroxymethylbilane synthase: CENSYa_1356.
Step 5: Hydroxymethylbilane <=> Uroporphyrinogen III. Hydroxymethylbilane <=> Uroporphyrinogen III + H2O (R03165, EC 4.2.1.75). Catalysed by uroporphyrinogen-III synthase: CENSYa_1354.
Step 6: Uroporphyrinogen III <=> Precorrin 2. 2 S-Adenosyl-L-methionine + Uroporphyrinogen III <=> 2 S-Adenosyl-L-homocysteine + Precorrin 2 (R03194, EC 2.1.1.107). Catalysed by uroporphyrin-III C-methyltransferase: CENSYa_1355.
Step 7: Precorrin 2 <=> Sirohydrochlorin. Precorrin 2 + NAD+ <=> Sirohydrochlorin + NADH + H+ (R03947, EC 1.3.1.76). Catalysed by precorrin-2 dehydrogenase: CENSYa_1404.
Step 8: Sirohydrochlorin <=> Siroheme. Reaction R02864. No gene is listed for this step.

Tryptophan biosynthesis, chorismate => tryptophan (module M00023, partly present)
Step 1: Chorismate <=> Anthranilate. Chorismate + Ammonia <=> Anthranilate + Pyruvate + H2O (R00985, EC 4.1.3.27). Catalysed by anthranilate synthase component I: CENSYa_1280; anthranilate synthase component II: CENSYa_1279. Alternatively: Chorismate + L-Glutamine <=> Anthranilate + Pyruvate + L-Glutamate (R00986, EC 4.1.3.27). Catalysed by anthranilate synthase component I: CENSYa_1280; anthranilate synthase component II: CENSYa_1279.
Step 2: Anthranilate <=> N-(5-Phospho-D-ribosyl)anthranilate. N-(5-Phospho-D-ribosyl)anthranilate + Diphosphate <=> Anthranilate + 5-Phospho-alpha-D-ribose 1-diphosphate (R01073, EC 2.4.2.18). Catalysed by anthranilate phosphoribosyltransferase: CENSYa_1278.
Step 3: N-(5-Phospho-D-ribosyl)anthranilate <=> 1-(2-Carboxyphenylamino)-1-deoxy-D-ribulose 5-phosphate. Reaction R03509. No gene is listed for this step.
Step 4: 1-(2-Carboxyphenylamino)-1-deoxy-D-ribulose 5-phosphate <=> Indoleglycerol phosphate. 1-(2-Carboxyphenylamino)-1-deoxy-D-ribulose 5-phosphate <=> Indoleglycerol phosphate + CO2 + H2O (R03508, EC 4.1.1.48). Catalysed by indole-3-glycerol phosphate synthase: CENSYa_1277.
Step 5: Indoleglycerol phosphate <=> L-Tryptophan. L-Serine + Indoleglycerol phosphate <=> L-Tryptophan + D-Glyceraldehyde 3-phosphate + H2O (R02722, EC 4.2.1.20). Catalysed by tryptophan synthase alpha chain: CENSYa_1275; tryptophan synthase beta chain: CENSYa_1276.

Ornithine-ammonia cycle (module M00978, partly present)
Step 1: Ammonia <=> L-Glutamine. ATP + L-Glutamate + Ammonia <=> ADP + Orthophosphate + L-Glutamine (R00253, EC 6.3.1.2). Catalysed by glutamine synthetase: CENSYa_1853, CENSYa_1872.
Step 2: L-Glutamine <=> Carbamoyl phosphate. 2 ATP + L-Glutamine + HCO3- + H2O <=> 2 ADP + Orthophosphate + L-Glutamate + Carbamoyl phosphate (R00575, EC 6.3.5.5). Catalysed by carbamoyl-phosphate synthase large subunit: CENSYa_0770; carbamoyl-phosphate synthase small subunit: CENSYa_0771.
Step 3: Carbamoyl phosphate <=> L-Citrulline. Carbamoyl phosphate + L-Ornithine <=> Orthophosphate + L-Citrulline (R01398, EC 2.1.3.3). Catalysed by ornithine carbamoyltransferase: CENSYa_0330.
Step 4: L-Citrulline <=> N-(L-Arginino)succinate. ATP + L-Citrulline + L-Aspartate <=> AMP + Diphosphate + N-(L-Arginino)succinate (R01954, EC 6.3.4.5). Catalysed by argininosuccinate synthase: CENSYa_0928.
Step 5: N-(L-Arginino)succinate <=> L-Arginine. N-(L-Arginino)succinate <=> Fumarate + L-Arginine (R01086, EC 4.3.2.1). Catalysed by argininosuccinate lyase: CENSYa_1700.
Step 6: L-Arginine <=> CO2 + Ammonia. Reaction R13308. No gene is listed for this step.

Shikimate pathway, phosphoenolpyruvate + erythrose-4P => chorismate (module M00022, partly present)
Step 1: Phosphoenolpyruvate + D-Erythrose 4-phosphate <=> 2-Dehydro-3-deoxy-D-arabino-heptonate 7-phosphate. Reaction R01826. No gene is listed for this step.
Step 2: 2-Dehydro-3-deoxy-D-arabino-heptonate 7-phosphate <=> 3-Dehydroquinate. Reaction R03083. No gene is listed for this step.
Step 3: 3-Dehydroquinate <=> 3-Dehydroshikimate. 3-Dehydroquinate <=> 3-Dehydroshikimate + H2O (R03084, EC 4.2.1.10). Catalysed by 3-dehydroquinate dehydratase I: CENSYa_0202.
Step 4: 3-Dehydroshikimate <=> Shikimate. Reaction R02413. No gene is listed for this step.
Step 5: Shikimate <=> Shikimate 3-phosphate. ATP + Shikimate <=> ADP + Shikimate 3-phosphate (R02412, EC 2.7.1.71). Catalysed by shikimate kinase: CENSYa_0204.
Step 6: Shikimate 3-phosphate <=> 5-O-(1-Carboxyvinyl)-3-phosphoshikimate. Phosphoenolpyruvate + Shikimate 3-phosphate <=> Orthophosphate + 5-O-(1-Carboxyvinyl)-3-phosphoshikimate (R03460, EC 2.5.1.19). Catalysed by 3-phosphoshikimate 1-carboxyvinyltransferase: CENSYa_0205.
Step 7: 5-O-(1-Carboxyvinyl)-3-phosphoshikimate <=> Chorismate. 5-O-(1-Carboxyvinyl)-3-phosphoshikimate <=> Chorismate + Orthophosphate (R01714, EC 4.2.3.5). Catalysed by chorismate synthase: CENSYa_0212.

Glyoxylate cycle (module M00012, partly present)
Step 1: Acetyl-CoA + Oxaloacetate <=> Citrate. Citrate + CoA <=> Acetyl-CoA + H2O + Oxaloacetate (R00351, EC 2.3.3.1). Catalysed by citrate synthase: CENSYa_0802.
Step 2: Citrate <=> cis-Aconitate. Citrate <=> cis-Aconitate + H2O (R01325, EC 4.2.1.3). Catalysed by aconitate hydratase: CENSYa_0071.
Step 3: cis-Aconitate <=> Isocitrate. Isocitrate <=> cis-Aconitate + H2O (R01900, EC 4.2.1.3). Catalysed by aconitate hydratase: CENSYa_0071.
Step 4: Isocitrate <=> Glyoxylate. Reaction R00479. No gene is listed for this step.
Step 5: Acetyl-CoA + Glyoxylate => (S)-Malate. Reaction R00472 or R00473 then R10612. No gene is listed for this step.
Step 6: (S)-Malate <=> Oxaloacetate. (S)-Malate + NAD+ <=> Oxaloacetate + NADH + H+ (R00342, EC 1.1.1.37). Catalysed by malate dehydrogenase: CENSYa_1575.

Heme biosynthesis, archaea, siroheme => heme (module M00847, partly present)
Step 1: Siroheme <=> 12,18-Didecarboxysiroheme. Siroheme <=> 12,18-Didecarboxysiroheme + 2 CO2 (R12000, EC 4.1.1.111). Catalysed by siroheme decarboxylase: CENSYa_1301.
Step 2: 12,18-Didecarboxysiroheme <=> Fe-coproporphyrin III (R12001). Catalysed by Fe-coproporphyrin III synthase: CENSYa_1292.
Step 3: Fe-coproporphyrin III <=> Heme. Reaction R12002 or R11522. No gene is listed for this step.

Further reactions
* L-Glutamate <=> L-Glutamyl-tRNA(Glu). tRNA(Glu) + L-Glutamate + ATP <=> L-Glutamyl-tRNA(Glu) + Diphosphate + AMP (R05578, EC 6.1.1.17). Catalysed by glutamyl-tRNA synthetase: CENSYa_1618.
* 2-Phosphoglycolate <=> Glycolate. 2-Phosphoglycolate + H2O <=> Glycolate + Orthophosphate (R01334, EC 3.1.3.18). Catalysed by phosphoglycolate phosphatase: CENSYa_0348.
* Glycine <=> L-Serine. 5,10-Methylenetetrahydrofolate + Glycine + H2O <=> Tetrahydrofolate + L-Serine (R00945, EC 2.1.2.1). Catalysed by glycine hydroxymethyltransferase: CENSYa_1849.
* Hydroxypyruvate <=> D-Glycerate. D-Glycerate + NAD+ <=> Hydroxypyruvate + NADH + H+ (R01388, EC 1.1.1.26). Catalysed by glyoxylate reductase: CENSYa_0313.
* D-Ribulose 5-phosphate <=> L-3,4-Dihydroxybutan-2-one 4-phosphate. D-Ribulose 5-phosphate <=> L-3,4-Dihydroxybutan-2-one 4-phosphate + Formate (R07281, EC 4.1.99.12). Catalysed by 3,4-dihydroxy 2-butanone 4-phosphate synthase: CENSYa_1755.
* 5-Amino-6-(1-D-ribitylamino)uracil + L-3,4-Dihydroxybutan-2-one 4-phosphate <=> 6,7-Dimethyl-8-(D-ribityl)lumazine. 5-Amino-6-(1-D-ribitylamino)uracil + L-3,4-Dihydroxybutan-2-one 4-phosphate <=> 6,7-Dimethyl-8-(D-ribityl)lumazine + 2 H2O + Orthophosphate (R04457, EC 2.5.1.78). Catalysed by 6,7-dimethyl-8-ribityllumazine synthase: CENSYa_1756.
* 6,7-Dimethyl-8-(D-ribityl)lumazine <=> Riboflavin. 2 6,7-Dimethyl-8-(D-ribityl)lumazine <=> Riboflavin + 5-Amino-6-(1-D-ribitylamino)uracil (R00066, EC 2.5.1.9). Catalysed by riboflavin synthase: CENSYa_1754.
* FMN <=> FAD. ATP + FMN <=> Diphosphate + FAD (R00161, EC 2.7.7.2). Catalysed by FAD synthetase: CENSYa_0127.
* 1,4-Dihydroxy-2-naphthoate + all-trans-Polyprenyl diphosphate <=> Demethylmenaquinol. all-trans-Polyprenyl diphosphate + 1,4-Dihydroxy-2-naphthoate <=> Demethylmenaquinol + Diphosphate + CO2 (R10757, EC 2.5.1.74). Catalysed by 1,4-dihydroxy-2-naphthoate polyprenyltransferase: CENSYa_1185.
* Demethylmenaquinol <=> Menaquinol. Demethylmenaquinol + S-Adenosyl-L-methionine <=> Menaquinol + S-Adenosyl-L-homocysteine (R09736, EC 2.1.1.163). Catalysed by demethylmenaquinone methyltransferase / 2-methoxy-6-polyprenyl-1,4-benzoquinol methylase: CENSYa_0176.
* 4-Hydroxy-3-polyprenylbenzoate <=> 2-Polyprenylphenol. 2-Polyprenylphenol + CO2 <=> 4-Hydroxy-3-polyprenylbenzoate (R04985, EC 4.1.1.98). Catalysed by 4-hydroxy-3-polyprenylbenzoate decarboxylase: CENSYa_0198.
* 2-Methoxy-6-all-trans-polyprenyl-1,4-benzoquinol <=> 5-Methoxy-2-methyl-3-(all-trans-polyprenyl)benzene-1,4-diol. S-Adenosyl-L-methionine + 2-Methoxy-6-all-trans-polyprenyl-1,4-benzoquinol <=> S-Adenosyl-L-homocysteine + 5-Methoxy-2-methyl-3-(all-trans-polyprenyl)benzene-1,4-diol (R09737, EC 2.1.1.201). Catalysed by demethylmenaquinone methyltransferase / 2-methoxy-6-polyprenyl-1,4-benzoquinol methylase: CENSYa_0176.
* D-Fructose 6-phosphate <=> D-Mannose 6-phosphate. D-Mannose 6-phosphate <=> D-Fructose 6-phosphate (R00772, EC 5.3.1.8). Catalysed by glucose/mannose-6-phosphate isomerase: CENSYa_0590.
* D-Mannose 6-phosphate <=> D-Mannose 1-phosphate (R01818, EC 5.4.2.8). Catalysed by phosphomannomutase / phosphoglucomutase: CENSYa_0292.
* D-Mannose 1-phosphate <=> GDP-mannose. GTP + D-Mannose 1-phosphate <=> Diphosphate + GDP-mannose (R00885, EC 2.7.7.13). Catalysed by mannose-1-phosphate guanylyltransferase: CENSYa_0435, CENSYa_0853, CENSYa_1488.
* Indoleglycerol phosphate <=> Indole. Indoleglycerol phosphate <=> Indole + D-Glyceraldehyde 3-phosphate (R02340, EC 4.2.1.20). Catalysed by tryptophan synthase alpha chain: CENSYa_1275; tryptophan synthase beta chain: CENSYa_1276.
* L-Methionine <=> S-Adenosyl-L-methionine. Orthophosphate + Diphosphate + S-Adenosyl-L-methionine <=> ATP + L-Methionine + H2O (R00177, EC 2.5.1.6). Catalysed by S-adenosylmethionine synthetase: CENSYa_1950.
* 3-Methyl-2-oxobutanoic acid <=> 2-Dehydropantoate. 5,10-Methylenetetrahydrofolate + 3-Methyl-2-oxobutanoic acid + H2O <=> Tetrahydrofolate + 2-Dehydropantoate (R01226, EC 2.1.2.11). Catalysed by 3-methyl-2-oxobutanoate hydroxymethyltransferase: CENSYa_1500.
